Cardiolipin Biosynthesis CL(20:2(11Z,14Z)/16:0/20:2(11Z,14Z)/16:1(9Z)) (SMP0661243)

Organism: Rattus norvegicus
Category: Metabolite Pathway / Metabolic
Propagated by homology from SMP0220710

Summary:
Cardiolipin (CL) is an important component of the inner mitochondrial membrane where it constitutes about 20% of the total lipid composition. It is essential for the optimal function of numerous enzymes that are involved in mitochondrial energy metabolism (Wikipedia). Cardiolipin biosynthesis occurs mainly in the mitochondria, but there also exists an alternative synthesis route for CDP-diacylglycerol that takes place in the endoplasmic reticulum. This second route may supplement this pathway. All membrane-localized enzymes are coloured dark green in the image. First, dihydroxyacetone phosphate (or glycerone phosphate) from glycolysis is used by the cytosolic enzyme glycerol-3-phosphate dehydrogenase [NAD(+)] to synthesize sn-glycerol 3-phosphate. Second, the mitochondrial outer membrane enzyme glycerol-3-phosphate acyltransferase esterifies an acyl-group to the sn-1 position of sn-glycerol 3-phosphate to form 1-acyl-sn-glycerol 3-phosphate (lysophosphatidic acid or LPA). Third, the enzyme 1-acyl-sn-glycerol-3-phosphate acyltransferase converts LPA into phosphatidic acid (PA or 1,2-diacyl-sn-glycerol 3-phosphate) by esterifying an acyl-group to the sn-2 position of the glycerol backbone. PA is then transferred to the inner mitochondrial membrane to continue cardiolipin synthesis. Fourth, magnesium-dependent phosphatidate cytidylyltransferase catalyzes the conversion of PA into CDP-diacylglycerol. Fifth, CDP-diacylglycerol--glycerol-3-phosphate 3-phosphatidyltransferase synthesizes phosphatidylglycerophosphate (PGP). Sixth, phosphatidylglycerophosphatase and protein-tyrosine phosphatase dephosphorylates PGP to form phosphatidylglycerol (PG). Last, cardiolipin synthase catalyzes the synthesis of cardiolipin by transferring a phosphatidyl group from a second CDP-diacylglycerol to PG. It requires a divalent metal cation cofactor.

References:
PMID 15057822, PMID 22673903, PMID 15489334, PMID 15632090